2702.337 (emmamglass/Gardnerella_Pangenome): genome-scale metabolic model of Gardnerella vaginalis
File 2702.337.sbml in the GitHub repository emmamglass/Gardnerella_Pangenome.

The model has 784 reactions, 875 metabolites and 469 genes. Metabolites by compartment: cytosol 830, extracellular 45.
The model file names no subsystems; reactions are grouped by the subsystem or pathway that their identifiers have in BiGG, VMH, KEGG or MetaCyc, so a group may be only a fragment of its pathway.

Subsystems (reactions, genes):
- Reactions with no subsystem: 97, 64
- Purine metabolism: 72, 76
- Exchange and demand reactions: 46, 0
- Transport: 44, 0
- Pyrimidine metabolism: 43, 53
- Fatty acid biosynthesis: 36, 5
- Aminoacyl-tRNA biosynthesis: 22, 23
- Metabolism of xenobiotics by cytochrome P450: 20, 2
- Glycolysis / Gluconeogenesis: 19, 25
- Arginine and proline metabolism: 16, 13
- Cysteine and methionine metabolism: 15, 17
- Starch and sucrose metabolism: 15, 19
- Pentose phosphate pathway: 14, 20
- One carbon pool by folate: 14, 9
- Phenylalanine, tyrosine and tryptophan biosynthesis: 13, 14
- Amino sugar and nucleotide sugar metabolism: 13, 11
- Glycine, serine and threonine metabolism: 11, 12
- Nicotinate and nicotinamide metabolism: 11, 15
- Porphyrin and chlorophyll metabolism: 11, 13
- Terpenoid backbone biosynthesis: 10, 7
- Alanine, aspartate and glutamate metabolism: 10, 12
- Folate biosynthesis: 10, 4
- Biosynthesis of unsaturated fatty acids: 10, 1
- Peptidoglycan biosynthesis: 8, 12
- Pantothenate and CoA biosynthesis: 8, 7
- Fructose and mannose metabolism: 7, 7
- Ubiquinone and other terpenoid-quinone biosynthesis: 7, 4
- Thiamine metabolism: 7, 5
- Selenocompound metabolism: 6, 15
- Glycerophospholipid metabolism: 6, 5
- Galactose metabolism: 6, 10
- Phenylalanine metabolism: 6, 8
- Streptomycin biosynthesis: 6, 8
- Drug metabolism - other enzymes: 6, 5
- Riboflavin metabolism: 5, 4
- Glycerolipid metabolism: 5, 8
- Tyrosine metabolism: 5, 5
- Propanoate metabolism: 5, 6
- Vitamin B6 metabolism: 4, 4
- Valine, leucine and isoleucine degradation: 4, 3
- Glyoxylate and dicarboxylate metabolism: 4, 5
- Drug metabolism - cytochrome P450: 4, 2
- Inositol phosphate metabolism: 4, 1
- Butanoate metabolism: 4, 3
- Valine, leucine and isoleucine biosynthesis: 4, 3
- Pyruvate metabolism: 4, 4
- Limonene and pinene degradation: 4, 1
- D-Glutamine and D-glutamate metabolism: 3, 5
- Lysine biosynthesis: 3, 6
- Fatty acid elongation: 3, 2
- Sphingolipid metabolism: 3, 5
- Aminobenzoate degradation: 3, 3
- Nitrogen metabolism: 3, 6
- Carbon fixation in photosynthetic organisms: 3, 4
- Citrate cycle (TCA cycle): 2, 3
- Fatty Acid Degradation: 2, 3
- Pentose and glucuronate interconversions: 2, 3
- Taurine and hypotaurine metabolism: 2, 2
- D-Alanine metabolism: 2, 3
- Tryptophan metabolism: 2, 3
- Methane metabolism: 2, 2
- Cyanoamino acid metabolism: 2, 1
- Chloroalkane and chloroalkene degradation: 2, 4
- Biotin metabolism: 2, 2
- Naphthalene degradation: 2, 2
- Glutathione metabolism: 2, 1
- Butirosin and neomycin biosynthesis: 1, 1
- Glycosphingolipid biosynthesis - ganglio series: 1, 2
- base-degraded thiamine salvage: 1, 1
- Zeatin biosynthesis: 1, 1
- Steroid hormone biosynthesis: 1, 1
- lactose degradation II: 1, 2
- molybdenum cofactor biosynthesis: 1, 2
- Styrene degradation: 1, 2
- Histidine metabolism: 1, 1
- Chlorocyclohexane and chlorobenzene degradation: 1, 1
- cyanate degradation: 1, 1
- S-methyl-5'-thioadenosine degradation III: 1, 1
- Synthesis and degradation of ketone bodies: 1, 1
- Phenylpropanoid biosynthesis: 1, 1
- Ascorbate and aldarate metabolism: 1, 1
- Nitrotoluene degradation: 1, 1
- enterobacterial common antigen biosynthesis: 1, 1
- Caprolactam degradation: 1, 1
- superpathway of seleno-compound metabolism: 1, 2
- Retinol metabolism: 1, 1
- Sulfur metabolism: 1, 1
- Biosynthesis of ansamycins: 1, 2
- N-Glycan biosynthesis: 1, 1
- assimilatory sulfate reduction II: 1, 0
- indolmycin biosynthesis: 1, 0
- superpathway of chorismate metabolism: 1, 0
- Steroid biosynthesis: 1, 0
- Biosynthesis of 12-, 14- and 16-membered macrolides: 1, 0
- lovastatin biosynthesis: 1, 0
- superpathway of coenzyme A biosynthesis III (mammals): 1, 0
- pyridoxal 5'-phosphate biosynthesis II: 1, 0
- L-methionine biosynthesis IV (archaea): 1, 0
- hydrogen sulfide biosynthesis II (mammalian): 1, 0
- hydrogen production I: 1, 0
- nitrite-dependent anaerobic methane oxidation: 1, 0
- nitrogen fixation II (flavodoxin): 1, 0
- iron reduction and absorption: 1, 0
- archaetidylserine and archaetidylethanolamine biosynthesis: 1, 0

Biomass reaction Biomass Reaction: 0.4 Protein biosynthesis + 0.15 RNA transcription + 0.05 DNA replication + 0.05 Lipid + 0.2 Cofactor Pool + 20 H2O + 20 ATP => Biomass + 20 ADP + 20 Phosphate